Nicotinate and nicotinamide metabolism in Shigella boydii CDC 3083-94
Subsystem of Shigella_2 (cgj-tang/MAMBO_MCMC_run), a genome-scale metabolic model of Shigella boydii CDC 3083-94. It holds 15 reactions and 21 genes.
The model file names no subsystems; reactions are grouped by the subsystem or pathway that their identifiers have in BiGG, VMH, KEGG or MetaCyc, so a group may be only a fragment of its pathway.

reaction | equation | compartment | EC | gene rule | PMID
NADPH:NAD+ oxidoreductase (B-specific) | NAD + NADPH ⇌ NADH + NADP | cytosol_0 | 1.6.1.1, 1.6.1.2, 1.6.1.3 | (fig|344609.11.peg.4858) or (fig|344609.11.peg.1982) or (fig|344609.11.peg.1981) | -
ATP:NAD+ 2'-phosphotransferase | ATP + NAD ⇌ NADP + ADP + H+ | cytosol_0 | 2.7.1.23 | (fig|344609.11.peg.3312) or (fig|344609.11.peg.3311) | -
L aspartate oxygen oxidoreductase | O2 + L-Aspartate → H2O2 + H+ + Iminoaspartate | cytosol_0 | 1.4.3.16 | (fig|344609.11.peg.3247) or (fig|344609.11.peg.3250) | -
glycerone phosphate iminosuccinate alkyltransferase cyclizing | Glycerone-phosphate + Iminoaspartate → 2 H2O + Phosphate + Quinolinate | cytosol_0 | 2.5.1.72 | fig|344609.11.peg.759 | -
Nicotinate nucleotide pyrophosphate phosphoribosyltransferase carboxylating | H+ + PRPP + Quinolinate → CO2 + PPi + Nicotinate ribonucleotide | cytosol_0 | 2.4.2.19 | fig|344609.11.peg.156 | -
Nicotinate D-ribonucleotide phosphohydrolase | H2O + Nicotinate ribonucleotide → Phosphate + Nicotinate D-ribonucleoside | cytosol_0 | 3.1.3.5 | (fig|344609.11.peg.488) or (fig|344609.11.peg.5547) or (fig|344609.11.peg.5604) | -
Nicotinate D-ribonucleoside:orthophosphate ribosyltransferase | Phosphate + Nicotinate D-ribonucleoside ⇌ H+ + Niacin + Ribose 1-phosphate | cytosol_0 | 2.4.2.1 | fig|344609.11.peg.5381 | -
Nicotinate D ribonucleotide diphosphate phosphoribosyltransferase | PPi + Nicotinate ribonucleotide ⇌ PRPP + Niacin | cytosol_0 | 2.4.2.11 | fig|344609.11.peg.2643 | -
N-Ribosylnicotinamide:orthophosphate ribosyltransferase | Phosphate + N-Ribosylnicotinamide ⇌ H+ + Nicotinamide + Ribose 1-phosphate | cytosol_0 | 2.4.2.1 | fig|344609.11.peg.5381 | -
Nicotinamide amidohydrolase | H2O + Nicotinamide → NH3 + Niacin | cytosol_0 | 3.5.1.19, 3.5.1.4 | fig|344609.11.peg.2236 | -
ATP:nicotinamide-nucleotide adenylyltransferase | ATP + Nicotinate ribonucleotide ⇌ PPi + Deamido-NAD | cytosol_0 | 2.7.7.1, 2.7.7.18 | (fig|344609.11.peg.704) or (fig|344609.11.peg.1305) or (fig|344609.11.peg.704) | -
deamido NAD ammonia ligase AMP forming | ATP + NH3 + Deamido-NAD → NAD + PPi + AMP + 2 H+ | cytosol_0 | 6.3.1.5, 6.3.5.1 | fig|344609.11.peg.2191 | -
Nicotinamide ribonucleotide phosphohydrolase | H2O + Nicotinamide ribonucleotide → Phosphate + N-Ribosylnicotinamide | cytosol_0 | 3.1.3.5 | ((fig|344609.11.peg.5604) or (fig|344609.11.peg.5547) or (fig|344609.11.peg.488)) or (fig|344609.11.peg.4973) | -
ATP:N-ribosylnicotinamide 5'-phosphotransferase | ATP + N-Ribosylnicotinamide ⇌ ADP + H+ + Nicotinamide ribonucleotide | cytosol_0 | 2.7.1.22 | (fig|344609.11.peg.5387) or (fig|344609.11.peg.73) | -
ATP:nicotinamide-nucleotide adenylyltransferase | ATP + Nicotinamide ribonucleotide ⇌ NAD + PPi | cytosol_0 | 2.7.7.1, 2.7.7.18 | (fig|344609.11.peg.5387) or (fig|344609.11.peg.1305) or (fig|344609.11.peg.704) | -

Genes: fig|344609.11.peg.759, fig|344609.11.peg.488, fig|344609.11.peg.5547, fig|344609.11.peg.5604, fig|344609.11.peg.4973, fig|344609.11.peg.156, fig|344609.11.peg.2236, fig|344609.11.peg.704, fig|344609.11.peg.1305, fig|344609.11.peg.5381, fig|344609.11.peg.5387, fig|344609.11.peg.4858, fig|344609.11.peg.1982, fig|344609.11.peg.1981, fig|344609.11.peg.2643, fig|344609.11.peg.73, fig|344609.11.peg.3312, fig|344609.11.peg.3311, fig|344609.11.peg.3247, fig|344609.11.peg.3250, fig|344609.11.peg.2191